Phosphatidylethanolamine Biosynthesis PE(22:1(13Z)/20:5(5Z,8Z,11Z,14Z,17Z)) (PW152433)

Organism: Bos taurus
Category: Metabolic
Propagated by homology from PW016555

Description:
Phosphatidylethanolamines (PE) are a class of phospholipids that incorporate a phosphoric acid headgroup into a diacylglycerol backbone. They are the second most abundant phospholipid in eukaryotic cell membranes, and contrary to phosphatidylcholine, it is concentrated with phosphatidylserine in the cell membrane's inner leaflet. In Homo sapiens, there exist two phosphatidylethanolamine biosynthesis pathways. In the visualization, all enzymes that are dark green in colour are membrane-localized. The first pathway synthesizes phosphatidylethanolamine from ethanolamine via the Kennedy pathway. First, the cytosol-localized enzyme choline/ethanolamine kinase catalyzes the conversion of choline into phosphocholine. Second, choline-phosphate cytidylyltransferase, localized to the endoplasmic reticulum membrane, catalyzes the conversion of phosphocholine to CDP-choline. Last, choline/ethanolaminephosphotransferase catalyzes phosphatidylcholine biosynthesis from CDP-choline. It requires either magnesium or manganese ions as cofactors. Phosphatidylethanolamine is also synthesized from phosphatidylserine at the mitochondrial inner membrane by phosphatidylserine decarboxylase. Phosphatidylserine, itself, is synthesized using a base-exchange reaction with phosphatidylcholine. This reaction is catalyzed by phosphatidylserine synthase which is located in the endoplasmic reticulum membrane.

Reactions among these elements:
1. Ethanolamine + Adenosine triphosphate => O-Phosphoethanolamine + Adenosine diphosphate + Hydrogen Ion; catalyst: Choline/ethanolamine kinase
2. Cytidine triphosphate + O-Phosphoethanolamine => Pyrophosphate + CDP-ethanolamine; catalyst: Ethanolamine-phosphate cytidylyltransferase (PCYT2)
3. CDP-ethanolamine + DG(22:1(13Z)/20:5(5Z,8Z,11Z,14Z,17Z)/0:0) => Cytidine monophosphate + PE(22:1(13Z)/20:5(5Z,8Z,11Z,14Z,17Z)); catalyst: Choline/ethanolaminephosphotransferase
4. PC(22:1(13Z)/20:5(5Z,8Z,11Z,14Z,17Z)) + L-Serine => Choline + PS(22:1(13Z)/20:5(5Z,8Z,11Z,14Z,17Z)); catalyst: Phosphatidylserine synthase
5. PS(22:1(13Z)/20:5(5Z,8Z,11Z,14Z,17Z)) => PE(22:1(13Z)/20:5(5Z,8Z,11Z,14Z,17Z)) + Carbon dioxide; catalyst: Phosphatidylserine decarboxylase

Proteins:
Ethanolamine-phosphate cytidylyltransferase (PCYT2, Q5EA75)

Metabolites:
Adenosine diphosphate; Adenosine triphosphate; Carbon dioxide; CDP-ethanolamine; Choline; Cytidine monophosphate; Cytidine triphosphate; DG(22:1(13Z)/20:5(5Z,8Z,11Z,14Z,17Z)/0:0); Ethanolamine; Hydrogen Ion; L-Serine; O-Phosphoethanolamine; PC(22:1(13Z)/20:5(5Z,8Z,11Z,14Z,17Z)); PE(22:1(13Z)/20:5(5Z,8Z,11Z,14Z,17Z)); Phosphatidylcholine; PS(22:1(13Z)/20:5(5Z,8Z,11Z,14Z,17Z)); Pyrophosphate